Lactobacillus paracollinoides strain TMW 1.1979 (Tjmoutinho/Lactobacillus): Xylene degradation
Organism: Secundilactobacillus paracollinoides
3 reactions and 2 genes.
The model file names no subsystems; reactions are grouped by the subsystem or pathway that their identifiers have in BiGG, VMH, KEGG or MetaCyc, so a group may be only a fragment of its pathway.

1. 2-Hydroxy-6-oxo-7-methylocta-2,4-dienoate acylhydrolase, EC 3.7.1.-
   H2O + 2-Hydroxy-6-oxo-7-methylocta-2,4-dienoate <=> H+ + Oxopent-4-enoate + Isobutyrate  (cytosol)
   Genes: 240427_._19_._peg_._1560

2. 2-hydroxymuconic semi-aldehyde (m-xylene), EC 3.7.1.-
   Acetate + H+ + Oxopent-4-enoate <=> H2O + 2-Hydroxy-6-oxo-hept-2,4-dienoate  (cytosol)
   Genes: 240427_._19_._peg_._1560

3. propanal:NAD+ oxidoreductase (CoA-acylating), EC 1.2.1.-, 1.2.1.87
   NAD + CoA + Propanal <=> NADH + H+ + Propionyl-CoA  (cytosol)
   Genes: 240427_._19_._peg_._1594

Genes: 240427_._19_._peg_._1560, 240427_._19_._peg_._1594